Cardiolipin Biosynthesis CL(18:0/20:3(11Z,14Z,17Z)/14:0/18:2(9Z,12Z)) (SMP0213182)

Organism: Homo sapiens
Category: Metabolite Pathway / Metabolic

Reactions among these elements:
1. Dihydroxyacetone phosphate + NADH => Glycerol 3-phosphate + NAD; catalyst: Glycerol-3-phosphate dehydrogenase [NAD(+)], cytoplasmic (GPD1)

Proteins:
Glycerol-3-phosphate dehydrogenase [NAD(+)], cytoplasmic (GPD1, P21695); 1-Acyl-sn-glycerol-3-phosphate acyltransferase epsilon (AGPAT5, Q9NUQ2); Phosphatidate cytidylyltransferase 2 (CDS2, O95674); CDP-diacylglycerol--glycerol-3-phosphate 3-phosphatidyltransferase, mitochondrial (PGS1, Q32NB8); Phosphatidylglycerophosphatase and protein-tyrosine phosphatase 1 (PTPMT1, Q8WUK0); Cardiolipin synthase (CRLS1, Q9UJA2); Glycerol-3-phosphate acyltransferase

Genes in the diagram:
GPAM

Metabolites:
CDP-DG(14:0/18:2(9Z,12Z)); Coenzyme A; Cytidine monophosphate; Cytidine triphosphate; Dihydroxyacetone phosphate; Eicosatrienoyl-CoA; Glycerol 3-phosphate; Heptadecanoyl-CoA; Hydrogen Ion; LysoPA(18:0/0:0); NAD; NADH; PG(16:0/16:0); Phosphate; Pyrophosphate; Water

Description:
Cardiolipin (CL) is an important component of the inner mitochondrial membrane where it constitutes about 20% of the total lipid composition. It is essential for the optimal function of numerous enzymes that are involved in mitochondrial energy metabolism (Wikipedia). Cardiolipin biosynthesis occurs mainly in the mitochondria, but there also exists an alternative synthesis route for CDP-diacylglycerol that takes place in the endoplasmic reticulum. This second route may supplement this pathway. All membrane-localized enzymes are coloured dark green in the image. First, dihydroxyacetone phosphate (or glycerone phosphate) from glycolysis is used by the cytosolic enzyme glycerol-3-phosphate dehydrogenase [NAD(+)] to synthesize sn-glycerol 3-phosphate. Second, the mitochondrial outer membrane enzyme glycerol-3-phosphate acyltransferase esterifies an acyl-group to the sn-1 position of sn-glycerol 3-phosphate to form 1-acyl-sn-glycerol 3-phosphate (lysophosphatidic acid or LPA). Third, the enzyme 1-acyl-sn-glycerol-3-phosphate acyltransferase converts LPA into phosphatidic acid (PA or 1,2-diacyl-sn-glycerol 3-phosphate) by esterifying an acyl-group to the sn-2 position of the glycerol backbone. PA is then transferred to the inner mitochondrial membrane to continue cardiolipin synthesis. Fourth, magnesium-dependent phosphatidate cytidylyltransferase catalyzes the conversion of PA into CDP-diacylglycerol. Fifth, CDP-diacylglycerol--glycerol-3-phosphate 3-phosphatidyltransferase synthesizes phosphatidylglycerophosphate (PGP). Sixth, phosphatidylglycerophosphatase and protein-tyrosine phosphatase dephosphorylates PGP to form phosphatidylglycerol (PG). Last, cardiolipin synthase catalyzes the synthesis of cardiolipin by transferring a phosphatidyl group from a second CDP-diacylglycerol to PG. It requires a divalent metal cation cofactor.

References:
PMID 16678169, PMID 21173190, PMID 22409430, PMID 18238778, PMID 16460752, PMID 24549054, PMID 7772607, PMID 14702039, PMID 17974005